reductive TCA cycle II in an organism or community that the file does not name
Subsystem of filtered-Reactions.tbl (DriesClose/Validation-PaRMMoSaHN), a genome-scale metabolic model of an organism or community that the file does not name. It holds 9 reactions and 3 genes.

1. (S)-malate hydro-lyase (fumarate-forming), EC 4.2.1.2
   L-Malate <=> H2O + Fumarate  (cytosol)

2. citrate hydroxymutase, EC 4.2.1.3, 4.2.1.4
   Citrate <=> Isocitrate  (cytosol)
   Genes: MAHDIM_03775

3. isocitrate hydro-lyase (cis-aconitate-forming), EC 4.2.1.3, 4.2.1.4
   Isocitrate <=> H2O + cis-Aconitate  (cytosol)
   Genes: MAHDIM_03775

4. citrate hydro-lyase (cis-aconitate-forming), EC 4.2.1.3, 4.2.1.4
   Citrate <=> H2O + cis-Aconitate  (cytosol)
   Genes: MAHDIM_03775

5. isocitrate hydro-lyase (cis-aconitate-forming), EC 4.2.1.3, 4.2.1.4
   D-threo-Isocitric acid <=> H2O + cis-Aconitate  (cytosol)
   Genes: MAHDIM_03775

6. isocitrate hydro-lyase (cis-aconitate-forming), EC 4.2.1.3, 4.2.1.4
   D-erythro-Isocitric acid <=> H2O + cis-Aconitate  (cytosol)
   Genes: MAHDIM_03775

7. rxn11735, EC 6.4.1.7
   ATP + 2-Oxoglutarate + H2CO3 => Phosphate + H+ + ADP + Oxalosuccinate  (cytosol)
   Genes: MAHDIM_03765 or MAHDIM_04640

8. citrate hydroxymutase, EC 4.2.1.3, 4.2.1.4
   Citrate <=> D-threo-Isocitric acid  (cytosol)
   Genes: MAHDIM_03775

9. citrate hydroxymutase, EC 4.2.1.3, 4.2.1.4
   Citrate <=> D-erythro-Isocitric acid  (cytosol)
   Genes: MAHDIM_03775